One subsystem of AGORA2 Campylobacter coli 1948, a genome-scale metabolic model of Campylobacter coli 1948, version 2.01: 30 reactions and 20 genes.

- D-Arabinose 5-phosphate + H2O + Phosphoenolpyruvate <=> 3-Deoxy-D-manno-octulosonate 8-phosphate + phosphate in the cytosol. 3-deoxy-D-manno-octulosonic-acid 8-phosphate synthease, reversible (EC 2.5.1.55), encoded by CCO61_RS06150.
- H2O + 3-Deoxy-D-manno-octulosonate 8-phosphate => 3-Deoxy-D-manno-2-octulosonate + phosphate in the cytosol. 3-deoxy-manno-octulosonate-8-phosphatase (EC 3.1.3.45), encoded by CCO61_RS01485 or FOC43_RS04305.
- CTP + 3-Deoxy-D-manno-2-octulosonate => CMP-3-deoxy-D-manno-octulosonate + Diphosphate in the cytosol. 3-deoxy-manno-octulosonate cytidylyltransferase (EC 2.7.7.38), encoded by (WP_002780354.1 or CCO61_RS00375) or (WP_002799735.1 or CCO61_RS00805).
- CMP-3-deoxy-D-manno-octulosonate + KDO-lipid IV(A) <=> CMP + H+ + KDO(2)-lipid IV(A) in the cytosol. 3-deoxy-D-manno-octulosonic acid transferase (EC 2.4.99.13), no gene assigned.
- Dodecanoyl-ACP (n-C12:0ACP) + KDO(2)-lipid IV(A) => acyl carrier protein + KDO(2)-lipid IV(A) with laurate in the cytosol. Endotoxin Synthesis (lauroyl transferase) (EC 2.3.1.-), encoded by CCO61_RS03530.
- KDO(2)-lipid IV(A) with laurate + Myristoyl-ACP (n-C14:0ACP) => acyl carrier protein + KDO(2)-lipid (A) in the cytosol. Endotoxin Synthesis (myristoyl transferase) (EC 2.3.1.-), no gene assigned.
- ADP-L-glycero-D-manno-heptose + KDO(2)-lipid (A) => ADP + H+ + heptosyl-kdo2-lipidA in the cytosol. heptosyltransferase I (LPS core synthesis) (EC 2.4.1.-), encoded by CCO61_RS03525 or WP_002786299.1.
- ADP-L-glycero-D-manno-heptose + heptosyl-kdo2-lipidA => ADP + H+ + heptosyl-heptosyl-kdo2-lipidA in the cytosol. heptosyltransferase II (LPS core synthesis) (EC 2.4.1.-), encoded by CCO61_RS03605.
- ATP + heptosyl-heptosyl-kdo2-lipidA => ADP + H+ + phospho-heptosyl-heptosyl-kdo2-lipidA in the cytosol. LPS heptose kinase I (LPS core synthesis) (EC 2.7.1.166), no gene assigned.
- ADP-L-glycero-D-manno-heptose + phospho-heptosyl-heptosyl-kdo2-lipidA => ADP + H+ + heptosyl-phospho-heptosyl-heptosyl-kdo2-lipidA in the cytosol. heptosyltransferase III (LPS core synthesis) (EC 2.4.1.-), no gene assigned.
- ATP + heptosyl-phospho-heptosyl-heptosyl-kdo2-lipidA => ADP + H+ + phospho-heptosyl-phospho-heptosyl-heptosyl-kdo2-lipidA in the cytosol. LPS heptose kinase II (LPS core synthesis) (EC 2.7.1.167), no gene assigned.
- CMP-3-deoxy-D-manno-octulosonate + phospho-heptosyl-phospho-heptosyl-heptosyl-kdo2-lipidA => CMP + H+ + kdo-phospho-heptosyl-phospho-heptosyl-heptosyl-kdo2-lipidA in the cytosol. 3-deoxy-D-manno-octulosonic acid transferase III (LPS core biosynthesis) (EC 2.4.99.12), no gene assigned.
- dTDP-L-rhamnose + kdo-phospho-heptosyl-phospho-heptosyl-heptosyl-kdo2-lipidA => dTDP + H+ + inner core oligosaccharide lipid A (E coli) in the cytosol. rhamnosyltransferase I (LPS core biosynthesis) (EC 2.4.1.-), no gene assigned.
- inner core oligosaccharide lipid A (E coli) + UDPglucose => glucosyl-inner core oligosaccharide lipid A + H+ + UDP in the cytosol. glucosyltransferase I (LPS core synthesis) (EC 2.4.1.-), no gene assigned.
- glucosyl-inner core oligosaccharide lipid A + UDPglucose => galactosyl-glucosyl-inner core oligosaccharide lipid A + H+ + UDP in the cytosol. galactosyltransferase I (LPS core synthesis) (EC 2.4.1.-), no gene assigned.
- galactosyl-glucosyl-inner core oligosaccharide lipid A + UDPglucose => glucosyl-galactosyl-glucosyl-inner core oligosaccharide lipid A + H+ + UDP in the cytosol. glucosyltransferase II (LPS core synthesis) (EC 2.4.1.-), no gene assigned.
- glucosyl-galactosyl-glucosyl-inner core oligosaccharide lipid A + UDPglucose => glucosyl-glucosyl-galactosyl-glucosyl-inner core oligosaccharide lipid A + H+ + UDP in the cytosol. glucosyltransferase III (LPS core synthesis) (EC 2.4.1.-), no gene assigned.
- ADP-L-glycero-D-manno-heptose + glucosyl-glucosyl-galactosyl-glucosyl-inner core oligosaccharide lipid A => ADP + core oligosaccharide lipid A + H+ in the cytosol. heptosyltransferase IV (LPS core synthesis) (EC 2.4.1.56), no gene assigned.
- CMP-3-deoxy-D-manno-octulosonate + 2,3,23-Tetrakis(beta-hydroxymyristoyl)-D-glucosaminyl-1,6-beta-D-glucosamine 1,4-bisphosphate => CMP + H+ + KDO-lipid IV(A) in the cytosol. 3-deoxy-D-manno-octulosonic acid transferase (EC 2.4.99.12), no gene assigned.
- Sedoheptulose 7-phosphate <=> D-Glycero-D-manno-heptose 7-phosphate in the cytosol. sedoheptulose 7-phosphate isomerase (reversible) (EC 5.3.1.-), no gene assigned.
- ATP + D-Glycero-D-manno-heptose 7-phosphate => ADP + D-Glycero-D-manno-heptose 1,7-bisphosphate + H+ in the cytosol. D-glycero-D-manno-heptose 7-phosphate kinase (EC 2.7.1.167, 2.7.7.70), no gene assigned.
- D-Glycero-D-manno-heptose 1,7-bisphosphate + H2O => D-Glycero-D-manno-heptose 1-phosphate + phosphate in the cytosol. D-glycero-D-manno-heptose 1,7-bisphosphate phosphatase (EC 3.1.3.82, 3.1.3.83), encoded by CCO61_RS03625.
- ATP + D-Glycero-D-manno-heptose 1-phosphate + H+ => ADP-D-glycero-D-manno-heptose + Diphosphate in the cytosol. D-glycero-D-manno-hepose 1-phosphate adenyltransferase (EC 2.7.1.167, 2.7.7.70), no gene assigned.
- ADP-D-glycero-D-manno-heptose => ADP-L-glycero-D-manno-heptose in the cytosol. ADP-D-glycero-D-manno-heptose epimerase (EC 5.1.3.20), encoded by CCO61_RS03620.
- dTDP-4-dehydro-6-deoxy-L-mannose(2-) + H+ + NADPH <=> dTDP-L-rhamnose + NADP+ in the cytosol. dTDP-4-dehydrorhamnose reductase, reversible (EC 1.1.1.133), no gene assigned.
- H2O + UDP-3-O-(3-hydroxytetradecanoyl)-N-acetylglucosamine => Acetate + UDP-3-O-(3-hydroxytetradecanoyl)-D-glucosamine in the cytosol. UDP-3-O-acetylglucosamine deacetylase (EC 3.5.1.108), encoded by lpxC or CCO61_RS02705.
- (R)-3-Hydroxytetradecanoyl-[acyl-carrier protein] + UDP-3-O-(3-hydroxytetradecanoyl)-D-glucosamine => acyl carrier protein + H+ + UDP-2,3-bis(3-hydroxytetradecanoyl)glucosamine in the cytosol. UDP-3-O-(3-hydroxymyristoyl)glucosamine acyltransferase (EC 2.3.1.191), encoded by CCO61_RS05725.
- 2,3-Bis(3-hydroxytetradecanoyl)-beta-D-glucosaminyl 1-phosphate + UDP-2,3-bis(3-hydroxytetradecanoyl)glucosamine => H+ + Lipid A Disaccharide + UDP in the cytosol. Lipid A disaccaride synthase (EC 2.4.1.182), encoded by CCO61_RS07905 or WP_002778080.1.
- ATP + Lipid A Disaccharide => ADP + H+ + 2,3,23-Tetrakis(beta-hydroxymyristoyl)-D-glucosaminyl-1,6-beta-D-glucosamine 1,4-bisphosphate in the cytosol. Tetraacyldisaccharide 4kinase (EC 2.7.1.130), encoded by CCO61_RS00385 or FOC43_RS03620.
- H2O + UDP-2,3-bis(3-hydroxytetradecanoyl)glucosamine => 2 H+ + 2,3-Bis(3-hydroxytetradecanoyl)-beta-D-glucosaminyl 1-phosphate + UMP in the cytosol. UDP-sugar hydrolase (EC 3.6.1.45), no gene assigned.

Genes: CCO61_RS03620, CCO61_RS03530, CCO61_RS03625, CCO61_RS03525, WP_002786299.1, CCO61_RS03605, WP_002780354.1, CCO61_RS00375, WP_002799735.1, CCO61_RS00805, CCO61_RS01485, FOC43_RS04305, CCO61_RS06150, CCO61_RS07905, WP_002778080.1, CCO61_RS00385, FOC43_RS03620, CCO61_RS05725, lpxC, CCO61_RS02705

Subsystem: Lipopolysaccharide biosynthesis